One subsystem of AalgeraePRA109 (maureencarey/paradigm), a genome-scale metabolic model of an organism or community that the file does not name: 4 reactions and 3 genes.
The model file names no subsystems; reactions are grouped by the subsystem or pathway that their identifiers have in BiGG, VMH, KEGG or MetaCyc, so a group may be only a fragment of its pathway.

1. Alanyl aminopeptidase (cys-gly), EC 3.4.13.18, 3.4.11.23, 3.4.13.-, 3.4.11.1, 3.4.11.2
   Cys Gly + H2O -> L-Cysteine + Glycine  (cytosol)
   Genes: H311_02068-t26_1-p1

2. Cysteine Desulfhydrase, EC 4.4.1.28, 4.4.1.1, 4.4.1.8
   L-Cysteine + H2O -> Hydrogen sulfide + Ammonium + Pyruvate  (cytosol)

3. Sulfate adenyltransferase, EC 2.7.7.4
   ATP + GTP + H2O + Sulfate -> Adenosine 5'-phosphosulfate + GDP + Phosphate + Diphosphate  (cytosol)
   Genes: H311_02537-t26_1-p1 or H311_03387-t26_1-p1

4. Adenylyl-sulfate kinase, EC 2.7.1.25
   Adenosine 5'-phosphosulfate + ATP -> ADP + H+ + 3'-Phosphoadenylyl sulfate  (cytosol)
   Genes: H311_03387-t26_1-p1

Subsystem: Cysteine Metabolism